Squalene and cholesterol synthesis in Staphylococcus aureus subsp aureus CIGC93
Subsystem of AGORA2 Staphylococcus aureus subsp aureus CIGC93, a genome-scale metabolic model of Staphylococcus aureus subsp aureus CIGC93, version 2.01. It holds 5 reactions and 5 genes.

1. Hydroxymethylglutaryl CoA synthase, EC 2.3.3.10
   CoA + H+ + Hydroxymethylglutaryl-CoA ⇌ Acetoacetyl-CoA + Acetyl-CoA + H2O  (cytosol)
   Genes: DH42_RS04180

2. Mevalonate Kinase (ATP) Cytosol
   ATP + (R)-mevalonate → (R)-5-phosphonatomevalonate(3-) + ADP + H+  (cytosol)
   Genes: DH42_RS07530

3. Phosphomevalonate Kinase, Cytosol
   (R)-5-phosphonatomevalonate(3-) + ATP → (R)-5-Diphosphomevalonate + ADP  (cytosol)
   Genes: DH42_RS07540

4. Diphosphomevalonate Decarboxylase, Cytosol
   (R)-5-Diphosphomevalonate + ATP → ADP + CO2 + Isopentenyl diphosphate + phosphate  (cytosol)
   Genes: DH42_RS07535

5. Isopentenyl-Diphosphate D-Isomerase, EC 5.3.3.2
   Isopentenyl diphosphate ⇌ Dimethylallyl diphosphate  (cytosol)
   Genes: DH42_RS15440